Pathway: Inositol phosphate metabolism - Pseudomonas sp. UW4
KEGG pathway ppuu00562
Organism: Pseudomonas sp. UW4 (Prokaryotes > Bacteria > other Gammaproteobacteria > Pseudomonas)
Projected from a reference pathway through KEGG orthologs, so not all of it need apply to this organism.
Class: Metabolism > Carbohydrate metabolism

Reactions
- 1D-myo-Inositol 3-phosphate => myo-Inositol. 1D-myo-Inositol 3-phosphate + H2O <=> myo-Inositol + Orthophosphate (R01187, EC 3.1.3.25). Catalysed by myo-inositol-1(or 4)-monophosphatase: suhB (PputUW4_00924).
- 1-Phosphatidyl-D-myo-inositol => Inositol 1-phosphate. 1-Phosphatidyl-D-myo-inositol + H2O <=> Inositol 1-phosphate + 1,2-Diacyl-sn-glycerol (R03332, EC 4.6.1.13). Catalysed by 1-phosphatidylinositol phosphodiesterase: PputUW4_02517, PputUW4_02518.
- Inositol 1-phosphate => myo-Inositol. Inositol 1-phosphate + H2O <=> myo-Inositol + Orthophosphate (R01185, EC 3.1.3.25). Catalysed by myo-inositol-1(or 4)-monophosphatase: suhB.
- 3-Oxopropanoate => Acetyl-CoA. 3-Oxopropanoate + CoA + NAD+ <=> Acetyl-CoA + CO2 + NADH + H+ (R00705, EC 1.2.1.18, 1.2.1.27). Catalysed by malonate-semialdehyde dehydrogenase (acetylating) / methylmalonate-semialdehyde dehydrogenase: mmsA1 (PputUW4_00601), mmsA2 (PputUW4_00607), mmsA3 (PputUW4_02230).
- 3-Oxopropanoate => Acetyl-CoA. 3-Oxopropanoate + CoA + NADP+ <=> Acetyl-CoA + CO2 + NADPH + H+ (R00706, EC 1.2.1.18). Catalysed by malonate-semialdehyde dehydrogenase (acetylating) / methylmalonate-semialdehyde dehydrogenase: mmsA1, mmsA2, mmsA3.
- Glycerone phosphate => D-Glyceraldehyde 3-phosphate. D-Glyceraldehyde 3-phosphate <=> Glycerone phosphate (R01015, EC 5.3.1.1). Catalysed by triosephosphate isomerase (TIM): tpiA (PputUW4_00702).
- myo-Inositol 4-phosphate => myo-Inositol. myo-Inositol 4-phosphate + H2O <=> myo-Inositol + Orthophosphate (R01186, EC 3.1.3.25). Catalysed by myo-inositol-1(or 4)-monophosphatase: suhB.
